Model Exported from COBRA Toolbox (hongzhonglu/yeast_GEM_multi_omics_analysis): Oxidative phosphorylation
Organism: Saccharomyces cerevisiae S288C
11 reactions and 54 genes.

1. ATP synthase (r_0226)
   ADP + 3 H+ + phosphate → ATP + 2 H+ + H2O  (cytoplasm)
   Genes: ATP8 [Q0080] and ATP6 [Q0085] and OLI1 [Q0130] and ATP1 [YBL099W] and ATP3 [YBR039W] and ATP16 [YDL004W] and ATP5 [YDR298C] and ATP17 [YDR377W] and ATP2 [YJR121W] and ATP7 [YKL016C] and ATP14 [YLR295C] and ATP18 [YML081C-A] and ATP4 [YPL078C] and ATP15 [YPL271W] and TIM11 [YDR322C-A] and ATP20 [YPR020W] and ATP19 [YOL077W-A]

2. inorganic diphosphatase (r_0568)
   diphosphate + H2O → H+ + 2 phosphate  (cytoplasm)
   Genes: IPP1 [YBR011C]

3. inorganic diphosphatase (r_0569)
   diphosphate + H2O → H+ + 2 phosphate  (cytoplasm)
   Genes: PPA2 [YMR267W]

4. NADH dehydrogenase, cytosolic/mitochondrial (r_0770)
   H+ + NADH + ubiquinone-6 → NAD + ubiquinol-6  (cytoplasm)
   Genes: NDE2 [YDL085W] or NDE1 [YMR145C]

5. NADH:ubiquinone oxidoreductase (r_0773)
   H+ + NADH + ubiquinone-6 → NAD + ubiquinol-6  (cytoplasm)
   Genes: NDI1 [YML120C]

6. polyphosphate phosphohydrolase, v (r_4723)
   H2O + polyphosphate ⇌ H+ + 2 phosphate  (cytoplasm)
   Genes: PPX1 [YHR201C] or PPN1 [YDR452W]
   Note: Volatile esters and polyphosphate curation (PR #337)

7. polyphosphate phosphohydrolase, m (r_4724)
   H2O + polyphosphate ⇌ H+ + 2 phosphate  (cytoplasm)
   Genes: PPX1 [YHR201C] or PPN1 [YDR452W]
   Note: Volatile esters and polyphosphate curation (PR #337)

8. polyphosphate phosphohydrolase, n (r_4725)
   H2O + polyphosphate ⇌ H+ + 2 phosphate  (cytoplasm)
   Genes: PPX1 [YHR201C] or PPN1 [YDR452W]
   Note: Volatile esters and polyphosphate curation (PR #337)

9. ferrocytochrome-c:oxygen oxidoreductase (r_0438)
   ferrocytochrome c + 1.266 H+ + 0.25 oxygen → ferricytochrome c + 0.633 H+ + 0.5 H2O  (cytoplasm)
   Genes: (COX1 [Q0045] and COX2 [Q0250] and COX3 [Q0275] and COX9 [YDL067C] and CYC7 [YEL039C] and COX4 [YGL187C] and COX13 [YGL191W] and COX6 [YHR051W] and COX5B [YIL111W] and COX12 [YLR038C] and COX8 [YLR395C] and COX7 [YMR256C]) or (COX1 [Q0045] and COX2 [Q0250] and COX3 [Q0275] and COX9 [YDL067C] and CYC7 [YEL039C] and COX4 [YGL187C] and COX13 [YGL191W] and COX6 [YHR051W] and COX12 [YLR038C] and COX8 [YLR395C] and COX7 [YMR256C] and COX5A [YNL052W]) or (COX1 [Q0045] and COX2 [Q0250] and COX3 [Q0275] and COX9 [YDL067C] and COX4 [YGL187C] and COX13 [YGL191W] and COX6 [YHR051W] and COX5B [YIL111W] and CYC1 [YJR048W] and COX12 [YLR038C] and COX8 [YLR395C] and COX7 [YMR256C]) or (COX1 [Q0045] and COX2 [Q0250] and COX3 [Q0275] and COX9 [YDL067C] and COX4 [YGL187C] and COX13 [YGL191W] and COX6 [YHR051W] and CYC1 [YJR048W] and COX12 [YLR038C] and COX8 [YLR395C] and COX7 [YMR256C] and COX5A [YNL052W]) or (COX1 [Q0045] and COX2 [Q0250] and COX3 [Q0275] and COX9 [YDL067C] and COX23 [YHR116W] and COX20 [YDR231C] and COX18 [YGR062C] and COX16 [YJL003W] and COX11 [YPL132W] and COX19 [YLL018C-A])
   Note: MetaNetX ID curated (PR #220)

10. ubiquinol:ferricytochrome c reductase (r_0439)
   2 ferricytochrome c + 1.266 H+ + ubiquinol-6 → 2 ferrocytochrome c + 2.532 H+ + ubiquinone-6  (cytoplasm)
   Genes: (COB [Q0105] and COR1 [YBL045C] and QCR7 [YDR529C] and RIP1 [YEL024W] and CYC7 [YEL039C] and QCR6 [YFR033C] and QCR9 [YGR183C] and QCR10 [YHR001W-A] and QCR8 [YJL166W] and CYT1 [YOR065W] and QCR2 [YPR191W]) or (COB [Q0105] and COR1 [YBL045C] and QCR7 [YDR529C] and RIP1 [YEL024W] and QCR6 [YFR033C] and QCR9 [YGR183C] and QCR10 [YHR001W-A] and QCR8 [YJL166W] and CYC1 [YJR048W] and CYT1 [YOR065W] and QCR2 [YPR191W])

11. thiosulfate:ferricytochrome-c oxidoreductase (r_4382)
   2 ferricytochrome c + 2 thiosulfate ⇌ 2 ferrocytochrome c + tetrathionate  (cytoplasm)
   Note: added after the Biolog update (PR #149); R00029;tetrathionate_S Source | MetaNetX ID curated (PR #220) | KEGG ID curated (PR #220) | model.S(2597,3743) curated (PR #222) | model.S(2598,3743) curated (PR #222)

Genes: ATP8, ATP6, OLI1, ATP1, ATP3, ATP16, ATP5, ATP17, ATP2, ATP7, ATP14, ATP18, ATP4, ATP15, TIM11, ATP20, ATP19, COX1, COX2, COX3, COX9, CYC7, COX4, COX13, COX6, COX5B, COX12, COX8, COX7, COX5A, CYC1, COX23, COX20, COX18, COX16, COX11, COX19, COB, COR1, QCR7, RIP1, QCR6, QCR9, QCR10, QCR8, CYT1, QCR2, IPP1, PPA2, NDE2, NDE1, NDI1, PPX1, PPN1